Organism: Bos taurus
Category: Metabolite Pathway / Metabolic
Propagated by homology from SMP0033750

Reactions among these elements
1. Dihydroxyacetone phosphate + NADH => Glycerol 3-phosphate + NAD; catalysed by Glycerol-3-phosphate dehydrogenase [NAD(+)], cytoplasmic (GPD1)
2. Eicosanoyl-CoA + Glycerol 3-phosphate => Coenzyme A + LysoPA(20:0/0:0); catalysed by Glycerol-3-phosphate acyltransferase (GNPAT)
3. LysoPA(20:0/0:0) + Oleoyl-CoA => Coenzyme A + PA(20:0/18:1(9Z)); catalysed by 1-Acyl-sn-glycerol-3-phosphate acyltransferase
4. PA(20:0/18:1(9Z)) + Water => DG(20:0/18:1(9Z)/0:0) + Phosphate; catalysed by Phosphatidate phosphatase
5. DG(20:0/18:1(9Z)/0:0) + Eicosadienoyl-CoA => TG(20:0/18:1(9Z)/20:2(11Z,14Z)) + Coenzyme A; catalysed by Diacylglycerol O-acyltransferase

Proteins
Glycerol-3-phosphate dehydrogenase [NAD(+)], cytoplasmic (GPD1, Q5EA88)

Metabolites
Coenzyme A; DG(20:0/18:1(9Z)/0:0); Dihydroxyacetone phosphate; Eicosadienoyl-CoA; Eicosanoyl-CoA; Glycerol 3-phosphate; Hydrogen Ion; LysoPA(20:0/0:0); NAD; NADH; Oleoyl-CoA; PA(20:0/18:1(9Z)); Phosphate; TG(20:0/18:1(9Z)/20:2(11Z,14Z)); Water

Summary
A triglyceride (TG, triacylglycerol, TAG, or triacylglyceride) is an ester derived from glycerol and three fatty acids. Triglycerides are the main constituents of body fat in humans and other animals, as well as vegetable fat. They are also present in the blood to enable the bidirectional transference of adipose fat and blood glucose from the liver, and are a major component of human skin oils. (Wikipedia) De novo biosynthesis of triglycerides is also known as the phosphatidic acid pathway, and it is mainly associated with the liver and adipose tissue. All membrane-localized enzymes are coloured dark green in the image. First, dihydroxyacetone phosphate (or glycerone phosphate) from glycolysis is used by the cytosolic enzyme glycerol-3-phosphate dehydrogenase [NAD(+)] to synthesize sn-glycerol 3-phosphate. Second, the mitochondrial outer membrane enzyme glycerol-3-phosphate acyltransferase esterifies an acyl-group to the sn-1 position of sn-glycerol 3-phosphate to form 1-acyl-sn-glycerol 3-phosphate (lysophosphatidic acid or LPA). The next three steps are localized to the endoplasmic reticulum membrane. The enzyme 1-acyl-sn-glycerol-3-phosphate acyltransferase converts LPA into phosphatidic acid (1,2-diacyl-sn-glycerol 3-phosphate) by esterifying an acyl-group to the sn-2 position of the glycerol backbone. Next, magnesium-dependent phosphatidate phosphatase catalyzes the conversion of phosphatidic acid into diacylglycerol. Last, the enzyme diacylglycerol O-acyltransferase synthesizes triacylglycerol from diacylglycerol and a fatty acyl-CoA.

References
PMID 16305752, PMID 16276094, PMID 11860120, PMID 19393038, PMID 11827942, PMID 12077321

Pathway: De Novo Triacylglycerol Biosynthesis TG(20:0/18:1(9Z)/20:2(11Z,14Z)) (SMP0159692)